One subsystem of Lactobacillus reuteri strain 111f (Tjmoutinho/Lactobacillus), a genome-scale metabolic model of Limosilactobacillus reuteri: 15 reactions and 10 genes.
The model file names no subsystems; reactions are grouped by the subsystem or pathway that their identifiers have in BiGG, VMH, KEGG or MetaCyc, so a group may be only a fragment of its pathway.

1. UDPglucose 4-epimerase, EC 5.1.3.2
   UDP-glucose ⇌ UDP-galactose  (cytosol)
   Genes: 1598_._334_._peg_._448

2. UDP-D-galactopyranose furanomutase, EC 5.4.99.9
   UDP-galactose ⇌ UDP-D-galacto-1,4-furanose  (cytosol)
   Genes: 1598_._334_._peg_._67

3. UTP:alpha-D-galactose-1-phosphate uridylyltransferase, EC 2.7.7.10
   UTP + D-Galactose 1-phosphate ⇌ PPi + UDP-galactose  (cytosol)
   Genes: 1598_._334_._peg_._2053

4. D-Galactose 6-phosphate ketol-isomerase, EC 5.3.1.26
   6-Phospho-D-galactose ⇌ D-Tagatose 6-phosphate  (cytosol)
   Genes: 1598_._334_._peg_._1944

5. UTP:D-Tagatose 6-phosphate 1-phosphotransferase, EC 2.7.1.11
   UTP + D-Tagatose 6-phosphate ⇌ UDP + H+ + D-Tagatose 1,6-biphosphate  (cytosol)
   Genes: 1598_._334_._peg_._2236 or 1598_._334_._peg_._404

6. CTP:D-Tagatose 6-phosphate 1-phosphotransferase, EC 2.7.1.11
   CTP + D-Tagatose 6-phosphate ⇌ H+ + CDP + D-Tagatose 1,6-biphosphate  (cytosol)
   Genes: 1598_._334_._peg_._2236 or 1598_._334_._peg_._404

7. ATP:D-tagatose-6-phosphate 1-phosphotransferase, EC 2.7.1.11, 2.7.1.144, 2.7.1.56
   ATP + D-Tagatose 6-phosphate ⇌ ADP + H+ + D-Tagatose 1,6-biphosphate  (cytosol)
   Genes: (1598_._334_._peg_._2236 or 1598_._334_._peg_._404) or 1598_._334_._peg_._2054

8. ITP:D-Tagatose 6-phosphate 1-phosphotransferase, EC 2.7.1.11
   ITP + D-Tagatose 6-phosphate ⇌ H+ + IDP + D-Tagatose 1,6-biphosphate  (cytosol)
   Genes: 1598_._334_._peg_._2236 or 1598_._334_._peg_._404

9. a-galactosidase (stachyose), EC 3.2.1.22
   H2O + Stachyose → Galactose + Melitose  (cytosol)
   Genes: 1598_._334_._peg_._780

10. melibiose galactohydrolase, EC 3.2.1.22
   H2O + Melibiose ⇌ D-Glucose + Galactose  (cytosol)
   Genes: 1598_._334_._peg_._780

11. ATP:D-galactose 1-phosphotransferase, EC 2.7.1.6
   ATP + Galactose ⇌ ADP + H+ + D-Galactose 1-phosphate  (cytosol)
   Genes: 1598_._334_._peg_._2054

12. Raffinose galactohydrolase, EC 3.2.1.22
   H2O + Melitose → Sucrose + Galactose  (cytosol)
   Genes: 1598_._334_._peg_._780

13. sucrose glucohydrolase, EC 3.2.1.10, 3.2.1.20, 3.2.1.48
   H2O + Sucrose → D-Glucose + D-Fructose  (cytosol)
   Genes: 1598_._334_._peg_._592

14. 2-dehydro-3-deoxy-D-galactonate-6-phosphate D-glyceraldehyde-3-phosphate-lyase (pyruvate-forming), EC 4.1.2.21, 4.1.2.55
   2-Dehydro-3-deoxy-D-galactonate 6-phosphate ⇌ Pyruvate + Glyceraldehyde3-phosphate  (cytosol)
   Genes: 1598_._334_._peg_._414

15. rxn03838, EC 3.2.1.22
   H2O + Manninotriose → Galactose + Melibiose  (cytosol)
   Genes: 1598_._334_._peg_._780

Genes: 1598_._334_._peg_._2236, 1598_._334_._peg_._404, 1598_._334_._peg_._2054, 1598_._334_._peg_._448, 1598_._334_._peg_._592, 1598_._334_._peg_._67, 1598_._334_._peg_._1944, 1598_._334_._peg_._780, 1598_._334_._peg_._2053, 1598_._334_._peg_._414

Subsystem: Galactose metabolism